One subsystem of AGORA2 Salmonella enterica subsp enterica serovar Agona str SH08SF124, a genome-scale metabolic model of Salmonella enterica subsp enterica serovar Agona str SH08SF124, version 2.01: 434 reactions (part 2 of 2).

- Gly-Cys [extracellular space] ⇌ Gly-Cys [periplasm]. Gly-Cys diffusion extracellular to periplasm, no gene assigned.
- ATP [cytosol] + Gly-Cys [periplasm] + Water [cytosol] → ADP [cytosol] + Gly-Cys [cytosol] + proton [cytosol] + hydrogenphosphate [cytosol]. Gly-Cys ABC transporter, periplasmatic, no gene assigned.
- Glycerol [extracellular space] ⇌ Glycerol [periplasm]. Glycerol diffusion extracellular to periplasm, no gene assigned.
- Glycerol [cytosol] ⇌ Glycerol [periplasm]. Glycerol Transport via Channel, periplasmatic, no gene assigned.
- Glycyl-L-glutamine [extracellular space] ⇌ Glycyl-L-glutamine [periplasm]. Glycyl-L-glutamine diffusion extracellular to periplasm, no gene assigned.
- ATP [cytosol] + Glycyl-L-glutamine [periplasm] + Water [cytosol] → ADP [cytosol] + Glycyl-L-glutamine [cytosol] + proton [cytosol] + hydrogenphosphate [cytosol]. Glycyl-L-glutamine transport via ABC system, periplasmatic, no gene assigned.
- Glycyl-L-glutamate [extracellular space] ⇌ Glycyl-L-glutamate [periplasm]. Glycyl-L-glutamate diffusion extracellular to periplasm, no gene assigned.
- ATP [cytosol] + Glycyl-L-glutamate [periplasm] + Water [cytosol] → ADP [cytosol] + Glycyl-L-glutamate [cytosol] + proton [cytosol] + hydrogenphosphate [cytosol]. Glycyl-L-glutamate transport via ABC system, periplasmatic, no gene assigned.
- Glycylleucine [extracellular space] ⇌ Glycylleucine [periplasm]. Glycylleucine diffusion extracellular to periplasm, no gene assigned.
- Glycylleucine [periplasm] + proton [periplasm] → Glycylleucine [cytosol] + proton [cytosol]. Transport of Glycylleucine by the Apical Pept1 Amino Acid Transporters, periplasmatic, no gene assigned.
- Glycyl-L-methionine [extracellular space] ⇌ Glycyl-L-methionine [periplasm]. Glycyl-L-methionine diffusion extracellular to periplasm, no gene assigned.
- ATP [cytosol] + Glycyl-L-methionine [periplasm] + Water [cytosol] → ADP [cytosol] + Glycyl-L-methionine [cytosol] + proton [cytosol] + hydrogenphosphate [cytosol]. Glycyl-L-methionine transport via ABC system, periplasmatic, no gene assigned.
- Glycylphenylalanine [extracellular space] ⇌ Glycylphenylalanine [periplasm]. Glycylphenylalanine diffusion extracellular to periplasm, no gene assigned.
- ATP [cytosol] + Glycylphenylalanine [periplasm] + Water [cytosol] → ADP [cytosol] + Glycylphenylalanine [cytosol] + proton [cytosol] + hydrogenphosphate [cytosol]. Glycyl-L-phenylalanine transport via ABC system, periplasmatic, no gene assigned.
- Glycylproline [extracellular space] ⇌ Glycylproline [periplasm]. Glycylproline diffusion extracellular to periplasm, no gene assigned.
- ATP [cytosol] + Glycylproline [periplasm] + Water [cytosol] → ADP [cytosol] + Glycylproline [cytosol] + proton [cytosol] + hydrogenphosphate [cytosol]. Glycyl-L-proline transport via ABC system, periplasmatic, no gene assigned.
- Glycyl-L-tyrosine [extracellular space] ⇌ Glycyl-L-tyrosine [periplasm]. Glycyl-L-tyrosine diffusion extracellular to periplasm, no gene assigned.
- ATP [cytosol] + Glycyl-L-tyrosine [periplasm] + Water [cytosol] → ADP [cytosol] + Glycyl-L-tyrosine [cytosol] + proton [cytosol] + hydrogenphosphate [cytosol]. Glycyl-L-tyrosine transport via ABC system, periplasmatic, no gene assigned.
- Glycine [extracellular space] ⇌ Glycine [periplasm]. Glycine diffusion extracellular to periplasm, no gene assigned.
- Glycine [periplasm] + proton [periplasm] ⇌ Glycine [cytosol] + proton [cytosol]. Glycine Reversible Transport via Proton Symport, periplasmatic, no gene assigned.
- Guanosine [extracellular space] ⇌ Guanosine [periplasm]. Guanosine diffusion extracellular to periplasm, no gene assigned.
- Guanosine [periplasm] + proton [periplasm] ⇌ Guanosine [cytosol] + proton [cytosol]. Guanosine Transport in via Proton Symport Reversible, periplasmatic, no gene assigned.
- Water [extracellular space] ⇌ Water [periplasm]. Water diffusion extracellular to periplasm, no gene assigned.
- Water [periplasm] ⇌ Water [cytosol]. H2O Transport via Diffusion, periplasmatic, no gene assigned.
- Hydrogen sulfide [extracellular space] ⇌ Hydrogen sulfide [periplasm]. Hydrogen sulfide diffusion extracellular to periplasm, no gene assigned.
- Hydrogen sulfide [periplasm] ⇌ Hydrogen sulfide [cytosol]. h2s transport (diffusion), periplasmatic, no gene assigned.
- Hexadecanoate (n-C16:0) [extracellular space] ⇌ Hexadecanoate (n-C16:0) [periplasm]. Hexadecanoate (n-C16:0) diffusion extracellular to periplasm, no gene assigned.
- proton [periplasm] + Hexadecanoate (n-C16:0) [periplasm] → proton [cytosol] + Hexadecanoate (n-C16:0) [cytosol]. Hexadecanoate transport via proton symport, periplasmatic, no gene assigned.
- ATP [cytosol] + Water [cytosol] + Hg2+ [cytosol] → ADP [cytosol] + proton [cytosol] + Hg2+ [periplasm] + hydrogenphosphate [cytosol]. Mercury (Hg+2) ABC transporter, periplasmatic, no gene assigned.
- Hg2+ [extracellular space] ⇌ Hg2+ [periplasm]. Hg2+ diffusion extracellular to periplasm, no gene assigned.
- L-histidine [extracellular space] ⇌ L-histidine [periplasm]. L-histidine diffusion extracellular to periplasm, no gene assigned.
- L-histidine [cytosol] ⇌ L-histidine [periplasm]. Transport of L-Histidine by Y+ Transporter, periplasmatic, no gene assigned.
- ATP [cytosol] + Water [cytosol] + L-histidine [periplasm] → ADP [cytosol] + proton [cytosol] + L-histidine [cytosol] + hydrogenphosphate [cytosol]. L-histidine transport via ABC system, periplasmatic (EC 3.6.3.21), no gene assigned.
- proton [periplasm] + L-histidine [periplasm] → proton [cytosol] + L-histidine [cytosol]. L histidine transport in via proton symport, periplasmatic, no gene assigned.
- Hypoxanthine [extracellular space] ⇌ Hypoxanthine [periplasm]. Hypoxanthine diffusion extracellular to periplasm, no gene assigned.
- Hypoxanthine [periplasm] → Hypoxanthine [cytosol]. Hypoxanthine transport irreversible, periplasmatic, no gene assigned.
- proton [extracellular space] ⇌ proton [periplasm]. proton diffusion extracellular to periplasm, no gene assigned.
- L-Idonate [extracellular space] ⇌ L-Idonate [periplasm]. L-Idonate diffusion extracellular to periplasm, no gene assigned.
- proton [periplasm] + L-Idonate [periplasm] ⇌ proton [cytosol] + L-Idonate [cytosol]. L-idonate transport via proton symport, reversible, periplasmatic (EC 3.6.3), no gene assigned.
- L-isoleucine [extracellular space] ⇌ L-isoleucine [periplasm]. L-isoleucine diffusion extracellular to periplasm, no gene assigned.
- ATP [cytosol] + Water [cytosol] + L-isoleucine [periplasm] → ADP [cytosol] + proton [cytosol] + L-isoleucine [cytosol] + hydrogenphosphate [cytosol]. L-isoleucine transport via ABC system, periplasmatic, no gene assigned.
- proton [periplasm] + L-isoleucine [periplasm] ⇌ proton [cytosol] + L-isoleucine [cytosol]. L-isoleucine reversible transport via proton symport, periplasmatic, no gene assigned.
- myo-inositol [extracellular space] ⇌ myo-inositol [periplasm]. myo-inositol diffusion extracellular to periplasm, no gene assigned.
- proton [periplasm] + myo-inositol [periplasm] ⇌ proton [cytosol] + myo-inositol [cytosol]. Transport of Inositol via Proton Symport, periplasmatic, no gene assigned.
- Inosine [extracellular space] ⇌ Inosine [periplasm]. Inosine diffusion extracellular to periplasm, no gene assigned.
- proton [periplasm] + Inosine [periplasm] ⇌ proton [cytosol] + Inosine [cytosol]. Inosine Transport in via Proton Symport, Reversible, periplasmatic, no gene assigned.
- Isoniazid [extracellular space] ⇌ Isoniazid [periplasm]. Isoniazid diffusion extracellular to periplasm, no gene assigned.
- Isoniazid [periplasm] ⇌ Isoniazid [cytosol]. Isoniazid permease, periplasmatic, no gene assigned.
- potassium [extracellular space] ⇌ potassium [periplasm]. potassium diffusion extracellular to periplasm, no gene assigned.
- potassium [periplasm] ⇌ potassium [cytosol]. potassium transport via uniport reversible (facilitated diffusion), periplasmatic, no gene assigned.
- proton [periplasm] + potassium [cytosol] → proton [cytosol] + potassium [periplasm]. potassium proton antiporter irreversible, periplasmatic, no gene assigned.
- D-lactate [extracellular space] ⇌ D-lactate [periplasm]. D-lactate diffusion extracellular to periplasm, no gene assigned.
- proton [periplasm] + D-lactate [periplasm] ⇌ proton [cytosol] + D-lactate [cytosol]. D-Lactate Transport via Proton Symport, periplasmatic, no gene assigned.
- L-lactate [extracellular space] ⇌ L-lactate [periplasm]. L-lactate diffusion extracellular to periplasm, no gene assigned.
- proton [periplasm] + L-lactate [periplasm] ⇌ proton [cytosol] + L-lactate [cytosol]. L-Lactate Reversible Transport via Proton Symport, periplasmatic, no gene assigned.
- L-leucine [extracellular space] ⇌ L-leucine [periplasm]. L-leucine diffusion extracellular to periplasm, no gene assigned.
- ATP [cytosol] + Water [cytosol] + L-leucine [periplasm] → ADP [cytosol] + proton [cytosol] + L-leucine [cytosol] + hydrogenphosphate [cytosol]. L-leucine transport via ABC system, periplasmatic, no gene assigned.
- proton [periplasm] + L-leucine [periplasm] ⇌ proton [cytosol] + L-leucine [cytosol]. L-leucine reversible transport via proton symport, periplasmatic, no gene assigned.
- Glycodeoxycholic Acid [extracellular space] ⇌ Glycodeoxycholic Acid [periplasm]. Glycodeoxycholic Acid diffusion extracellular to periplasm, no gene assigned.
- Maltohexaose [extracellular space] ⇌ Maltohexaose [periplasm]. Maltohexaose diffusion extracellular to periplasm, no gene assigned.
- ATP [cytosol] + Water [cytosol] + Maltohexaose [periplasm] → ADP [cytosol] + proton [cytosol] + Maltohexaose [cytosol] + hydrogenphosphate [cytosol]. maltohexaose transport via ABC system, periplasmatic, no gene assigned.
- maltotriose [extracellular space] ⇌ maltotriose [periplasm]. maltotriose diffusion extracellular to periplasm, no gene assigned.
- ATP [cytosol] + Water [cytosol] + maltotriose [periplasm] → ADP [cytosol] + proton [cytosol] + maltotriose [cytosol] + hydrogenphosphate [cytosol]. Maltotriose transport via ABC system, periplasmatic (EC 3.6.3), no gene assigned.
- Maltose [extracellular space] ⇌ Maltose [periplasm]. Maltose diffusion extracellular to periplasm, no gene assigned.
- ATP [cytosol] + Water [cytosol] + Maltose [periplasm] → ADP [cytosol] + proton [cytosol] + Maltose [cytosol] + hydrogenphosphate [cytosol]. maltose transport via ABC system, periplasmatic (EC 3.6.3.19), no gene assigned.
- Maltose [periplasm] + Phosphoenolpyruvate [cytosol] → Maltose 6-phosphate [cytosol] + Pyruvate [cytosol]. maltose transport via PEP:Pyr PTS, periplasmatic, no gene assigned.
- L-malate [extracellular space] ⇌ L-malate [periplasm]. (S)-malate(2-) diffusion extracellular to periplasm, no gene assigned.
- L-malate [periplasm] + Sodium [periplasm] ⇌ L-malate [cytosol] + Sodium [cytosol]. na1[c]/malate symporter, periplasmatic, no gene assigned.
- proton [periplasm] + L-malate [periplasm] ⇌ proton [cytosol] + L-malate [cytosol]. L-malate reversible transport via proton symport, periplasmatic, no gene assigned.
- 2 proton [periplasm] + L-malate [periplasm] → 2 proton [cytosol] + L-malate [cytosol]. Malate transport via proton symport (2 H), periplasmatic, no gene assigned.
- D-Mannose 6-phosphate [extracellular space] ⇌ D-Mannose 6-phosphate [periplasm]. D-Mannose 6-phosphate diffusion extracellular to periplasm, no gene assigned.
- D-Mannose 6-phosphate [periplasm] + 2 hydrogenphosphate [cytosol] → D-Mannose 6-phosphate [cytosol] + 2 hydrogenphosphate [periplasm]. Mannose-6-phosphate transport via phosphate antiport, periplasmatic, no gene assigned.
- mannotriose (beta-1,4) [extracellular space] ⇌ mannotriose (beta-1,4) [periplasm]. mannotriose (beta-1,4) diffusion extracellular to periplasm, no gene assigned.
- ATP [cytosol] + Water [cytosol] + mannotriose (beta-1,4) [periplasm] → ADP [cytosol] + proton [cytosol] + mannotriose (beta-1,4) [cytosol] + hydrogenphosphate [cytosol]. mannotriose transport via ABC transporter, periplasmatic, no gene assigned.
- D-Mannose [extracellular space] ⇌ D-Mannose [periplasm]. D-Mannose diffusion extracellular to periplasm, no gene assigned.
- ATP [cytosol] + Water [cytosol] + D-Mannose [periplasm] → ADP [cytosol] + proton [cytosol] + D-Mannose [cytosol] + hydrogenphosphate [cytosol]. mannose transport via ABC transporter, periplasmatic, no gene assigned.
- D-Mannose [periplasm] + Phosphoenolpyruvate [cytosol] → D-Mannose 6-phosphate [cytosol] + Pyruvate [cytosol]. D-mannose transport via PEP:Pyr PTS, periplasmatic, no gene assigned.
- Melibiose [extracellular space] ⇌ Melibiose [periplasm]. Melibiose diffusion extracellular to periplasm, no gene assigned.
- ATP [cytosol] + Water [cytosol] + Melibiose [periplasm] → ADP [cytosol] + proton [cytosol] + Melibiose [cytosol] + hydrogenphosphate [cytosol]. melibiose transport via ABC system (import), periplasmatic, no gene assigned.
- proton [periplasm] + Melibiose [periplasm] ⇌ proton [cytosol] + Melibiose [cytosol]. Melibiose transport in via symport, reversible, periplasmatic, no gene assigned.
- methanol [extracellular space] ⇌ methanol [periplasm]. methanol diffusion extracellular to periplasm, no gene assigned.
- methanol [periplasm] ⇌ methanol [cytosol]. Methanol Diffusion, periplasmatic, no gene assigned.
- L-methionyl-L-alanine [extracellular space] ⇌ L-methionyl-L-alanine [periplasm]. L-methionyl-L-alanine diffusion extracellular to periplasm, no gene assigned.
- ATP [cytosol] + Water [cytosol] + L-methionyl-L-alanine [periplasm] → ADP [cytosol] + proton [cytosol] + L-methionyl-L-alanine [cytosol] + hydrogenphosphate [cytosol]. L-methionyl-L-alanine transport via ABC system, periplasmatic, no gene assigned.
- L-methionine-R-sulfoxide [extracellular space] ⇌ L-methionine-R-sulfoxide [periplasm]. L-methionine-R-sulfoxide diffusion extracellular to periplasm, no gene assigned.
- ATP [cytosol] + Water [cytosol] + L-methionine-R-sulfoxide [periplasm] → ADP [cytosol] + proton [cytosol] + L-methionine-R-sulfoxide [cytosol] + hydrogenphosphate [cytosol]. L-methionine R-oxide transport via ABC system, periplasmatic, no gene assigned.
- L-Methionine Sulfoxide [extracellular space] ⇌ L-Methionine Sulfoxide [periplasm]. L-Methionine Sulfoxide diffusion extracellular to periplasm, no gene assigned.
- ATP [cytosol] + Water [cytosol] + L-Methionine Sulfoxide [periplasm] → ADP [cytosol] + proton [cytosol] + L-Methionine Sulfoxide [cytosol] + hydrogenphosphate [cytosol]. L-methionine S-oxide transport via ABC system, periplasmatic, no gene assigned.
- D-Methionine [extracellular space] ⇌ D-Methionine [periplasm]. D-Methionine diffusion extracellular to periplasm, no gene assigned.
- ATP [cytosol] + Water [cytosol] + D-Methionine [periplasm] → ADP [cytosol] + proton [cytosol] + D-Methionine [cytosol] + hydrogenphosphate [cytosol]. D-methionine transport via ABC system, periplasmatic, no gene assigned.
- L-methionine [extracellular space] ⇌ L-methionine [periplasm]. L-methionine diffusion extracellular to periplasm, no gene assigned.
- ATP [cytosol] + Water [cytosol] + L-methionine [periplasm] → ADP [cytosol] + proton [cytosol] + L-methionine [cytosol] + hydrogenphosphate [cytosol]. L-methionine transport via ABC system, periplasmatic, no gene assigned.
- magnesium [extracellular space] ⇌ magnesium [periplasm]. magnesium diffusion extracellular to periplasm, no gene assigned.
- ATP [cytosol] + Water [cytosol] + magnesium [periplasm] → ADP [cytosol] + proton [cytosol] + magnesium [cytosol] + hydrogenphosphate [cytosol]. magnesium transport via ABC system, periplasmatic, no gene assigned.
- magnesium [cytosol] ⇌ magnesium [periplasm]. magnesium transport in/out via permease (no H+), periplasmatic, no gene assigned.
- Menaquinone 8 [cytosol] ⇌ Menaquinone 8 [periplasm]. Menaquinone Secretion/ Uptake (Menaquinone 8), periplasmatic, no gene assigned.
- Menaquinone 8 [extracellular space] ⇌ Menaquinone 8 [periplasm]. Menaquinone 8 diffusion extracellular to periplasm, no gene assigned.
- Mn2+ [extracellular space] ⇌ Mn2+ [periplasm]. Mn2+ diffusion extracellular to periplasm, no gene assigned.
- ATP [cytosol] + Water [cytosol] + Mn2+ [periplasm] → ADP [cytosol] + proton [cytosol] + Mn2+ [cytosol] + hydrogenphosphate [cytosol]. manganese transport via ABC system, periplasmatic, no gene assigned.
- proton [periplasm] + Mn2+ [periplasm] → proton [cytosol] + Mn2+ [cytosol]. manganese transport in via proton symport, periplasmatic, no gene assigned.
- D-Mannitol [extracellular space] ⇌ D-Mannitol [periplasm]. D-Mannitol diffusion extracellular to periplasm, no gene assigned.
- D-Mannitol [periplasm] + Phosphoenolpyruvate [cytosol] → D-Mannitol 1-phosphate [cytosol] + Pyruvate [cytosol]. mannitol transport via PEP:Pyr PTS, periplasmatic, no gene assigned.
- Sodium [extracellular space] ⇌ Sodium [periplasm]. Sodium diffusion extracellular to periplasm, no gene assigned.
- proton [periplasm] + Sodium [cytosol] → proton [cytosol] + Sodium [periplasm]. sodium transport out via proton antiport, periplasmatic, no gene assigned.
- Nitrosochloramphenicol [extracellular space] ⇌ Nitrosochloramphenicol [periplasm]. Nitrosochloramphenicol diffusion extracellular to periplasm, no gene assigned.
- Ammonium [periplasm] ⇌ Ammonium [cytosol]. Transport of Ammonium ion, periplasmatic, no gene assigned.
- Ammonium [extracellular space] ⇌ Ammonium [periplasm]. Ammonium diffusion extracellular to periplasm, no gene assigned.
- nickel [extracellular space] ⇌ nickel [periplasm]. nickel diffusion extracellular to periplasm, no gene assigned.
- ATP [cytosol] + Water [cytosol] + nickel [periplasm] → ADP [cytosol] + proton [cytosol] + nickel [cytosol] + hydrogenphosphate [cytosol]. nickel transport via ABC system, periplasmatic, no gene assigned.
- NMN [extracellular space] ⇌ NMN [periplasm]. NMN diffusion extracellular to periplasm, no gene assigned.
- NMN [periplasm] → NMN [cytosol]. NMN permease, periplasmatic, no gene assigned.
- Nitrite [extracellular space] ⇌ Nitrite [periplasm]. Nitrite diffusion extracellular to periplasm, no gene assigned.
- proton [periplasm] + Nitrite [periplasm] → proton [cytosol] + Nitrite [cytosol]. nitrite transport in via proton symport, irreversible, periplasmatic, no gene assigned.
- Nitrite [cytosol] + Nitrate [periplasm] → Nitrite [periplasm] + Nitrate [cytosol]. nitrate transport in via nitrite antiport, periplasmatic, no gene assigned.
- Nitrate [extracellular space] ⇌ Nitrate [periplasm]. Nitrate diffusion extracellular to periplasm, no gene assigned.
- proton [periplasm] + Nitrate [periplasm] → proton [cytosol] + Nitrate [cytosol]. nitrate transport in via proton symport, periplasmatic, no gene assigned.
- Nitrazepam, Benzalin, Neozepam [extracellular space] ⇌ Nitrazepam, Benzalin, Neozepam [periplasm]. Nitrazepam, Benzalin, Neozepam diffusion extracellular to periplasm, no gene assigned.
- O2 [periplasm] → O2 [cytosol]. O2 transport in via diffusion, periplasmatic, no gene assigned.
- O2 [extracellular space] ⇌ O2 [periplasm]. O2 diffusion extracellular to periplasm, no gene assigned.
- Oxaloacetate [extracellular space] ⇌ Oxaloacetate [periplasm]. Oxaloacetate diffusion extracellular to periplasm (EC 5.3.2.2), no gene assigned.
- proton [periplasm] + Oxaloacetate [periplasm] ⇌ proton [cytosol] + Oxaloacetate [cytosol]. Oxaloacetate transport in via proton symport reversible, periplasmatic, no gene assigned.
- octadecanoate (n-C18:0) [extracellular space] ⇌ octadecanoate (n-C18:0) [periplasm]. octadecanoate (n-C18:0) diffusion extracellular to periplasm, no gene assigned.
- proton [periplasm] + octadecanoate (n-C18:0) [periplasm] → proton [cytosol] + octadecanoate (n-C18:0) [cytosol]. Octadecanoate transport via proton symport, periplasmatic, no gene assigned.
- oxalate(2-) [cytosol] → oxalate(2-) [periplasm]. Oxalate secretion by diffusion, periplasmatic, no gene assigned.
- oxalate(2-) [extracellular space] ⇌ oxalate(2-) [periplasm]. oxalate(2-) diffusion extracellular to periplasm, no gene assigned.
- Lead [extracellular space] ⇌ Lead [periplasm]. Lead diffusion extracellular to periplasm, no gene assigned.
- ATP [cytosol] + Water [cytosol] + Lead [cytosol] → ADP [cytosol] + proton [cytosol] + Lead [periplasm] + hydrogenphosphate [cytosol]. Lead (Pb+2) ABC transporter, periplasmatic, no gene assigned.
- p-Cresol [extracellular space] ⇌ p-Cresol [periplasm]. p-Cresol diffusion extracellular to periplasm, no gene assigned.
- proton [periplasm] + p-Cresol [periplasm] ⇌ proton [cytosol] + p-Cresol [cytosol]. p-cresol transport via proton symport, periplasmatic, no gene assigned.
- Protoheme [extracellular space] ⇌ Protoheme [periplasm]. Protoheme diffusion extracellular to periplasm, no gene assigned.
- ATP [cytosol] + Water [cytosol] + Protoheme [periplasm] → ADP [cytosol] + proton [cytosol] + Protoheme [cytosol] + hydrogenphosphate [cytosol]. Heme transport via ABC system, periplasmatic, no gene assigned.
- L-phenylalanine [extracellular space] ⇌ L-phenylalanine [periplasm]. L-phenylalanine diffusion extracellular to periplasm, no gene assigned.
- proton [periplasm] + L-phenylalanine [periplasm] → proton [cytosol] + L-phenylalanine [cytosol]. L-phenylalanine transport via proton symport, periplasmatic, no gene assigned.
- L-phenylalanine [periplasm] ⇌ L-phenylalanine [cytosol]. Transport of L-Phenylalanine  via Diffusion, periplasmatic, no gene assigned.
- Pimelate [extracellular space] ⇌ Pimelate [periplasm]. Pimelate diffusion extracellular to periplasm, no gene assigned.
- Pimelate [periplasm] ⇌ Pimelate [cytosol]. pimelate transport via diffusion, reversible, periplasmatic, no gene assigned.
- ATP [cytosol] + Water [cytosol] + hydrogenphosphate [periplasm] → ADP [cytosol] + proton [cytosol] + 2 hydrogenphosphate [cytosol]. phosphate transport via ABC system, periplasmatic, no gene assigned.
- proton [periplasm] + hydrogenphosphate [periplasm] → proton [cytosol] + hydrogenphosphate [cytosol]. PIt6b irreversible, periplasmatic, no gene assigned.
- 3 Sodium [periplasm] + hydrogenphosphate [periplasm] → 3 Sodium [cytosol] + hydrogenphosphate [cytosol]. PIt7ir, periplasmatic, no gene assigned.
- hydrogenphosphate [extracellular space] ⇌ hydrogenphosphate [periplasm]. hydrogenphosphate diffusion extracellular to periplasm, no gene assigned.
- (R)-Pantothenate [extracellular space] ⇌ (R)-Pantothenate [periplasm]. (R)-Pantothenate diffusion extracellular to periplasm, no gene assigned.
- Sodium [periplasm] + (R)-Pantothenate [periplasm] → Sodium [cytosol] + (R)-Pantothenate [cytosol]. Pantothenate sodium symporter, periplasmatic, no gene assigned.
- proton [cytosol] + Propionate [cytosol] ⇌ proton [periplasm] + Propionate [periplasm]. Propionate transport via proton symport reversible, periplasmatic, no gene assigned.
- Propionate [extracellular space] ⇌ Propionate [periplasm]. propionate diffusion extracellular to periplasm, no gene assigned.
- Diphosphate [cytosol] → Diphosphate [periplasm]. Diphosphate exporter, periplasmatic, no gene assigned.
- Diphosphate [extracellular space] ⇌ Diphosphate [periplasm]. Diphosphate diffusion extracellular to periplasm, no gene assigned.
- Phenylpropanoate [extracellular space] ⇌ Phenylpropanoate [periplasm]. Phenylpropanoate diffusion extracellular to periplasm, no gene assigned.
- proton [periplasm] + Phenylpropanoate [periplasm] ⇌ proton [cytosol] + Phenylpropanoate [cytosol]. 3-phenylpropionate transport via proton symport, reversible, periplasmatic, no gene assigned.
- L-proline [extracellular space] ⇌ L-proline [periplasm]. L-proline diffusion extracellular to periplasm, no gene assigned.
- L-proline [periplasm] ⇌ L-proline [cytosol]. Transport of Proline via Pat4, periplasmatic, no gene assigned.
- ATP [cytosol] + Water [cytosol] + L-proline [periplasm] → ADP [cytosol] + proton [cytosol] + hydrogenphosphate [cytosol] + L-proline [cytosol]. L-proline transport via ABC system, periplasmatic, no gene assigned.
- proton [periplasm] + L-proline [periplasm] → proton [cytosol] + L-proline [cytosol]. L proline transport in via proton symport, periplasmatic, no gene assigned.
- Sodium [periplasm] + L-proline [periplasm] → Sodium [cytosol] + L-proline [cytosol]. Na+/Proline-L Symporter, periplasmatic, no gene assigned.
- Putrescine [extracellular space] ⇌ Putrescine [periplasm]. Putrescine diffusion extracellular to periplasm, no gene assigned.
- ATP [cytosol] + Water [cytosol] + Putrescine [periplasm] → ADP [cytosol] + proton [cytosol] + hydrogenphosphate [cytosol] + Putrescine [cytosol]. Putrescine-ABC transport, periplasmatic (EC 3.6.3.31), no gene assigned.
- proton [periplasm] + Putrescine [periplasm] → proton [cytosol] + Putrescine [cytosol]. putrescine transport in via proton symport, periplasmatic, no gene assigned.
- Pyruvate [extracellular space] ⇌ Pyruvate [periplasm]. pyruvate diffusion extracellular to periplasm, no gene assigned.
- D-ribose [extracellular space] ⇌ D-ribose [periplasm]. D-ribose diffusion extracellular to periplasm, no gene assigned.
- ATP [cytosol] + Water [cytosol] + D-ribose [periplasm] → ADP [cytosol] + proton [cytosol] + hydrogenphosphate [cytosol] + D-ribose [cytosol]. D-ribose transport via ABC system, periplasmatic (EC 3.6.3.17), no gene assigned.
- ATP [cytosol] + Water [cytosol] + D-ribose [cytosol] → ADP [cytosol] + proton [cytosol] + hydrogenphosphate [cytosol] + D-ribose [periplasm]. D-ribose transport out via ABC system, periplasmatic, no gene assigned.
- L-Rhamnose [extracellular space] ⇌ L-Rhamnose [periplasm]. L-Rhamnose diffusion extracellular to periplasm, no gene assigned.
- proton [periplasm] + L-Rhamnose [periplasm] ⇌ proton [cytosol] + L-Rhamnose [cytosol]. L-rhamnose transport via proton symport, periplasmatic, no gene assigned.
- Salicin [extracellular space] ⇌ Salicin [periplasm]. Salicin diffusion extracellular to periplasm, no gene assigned.
- Phosphoenolpyruvate [cytosol] + Salicin [periplasm] → Pyruvate [cytosol] + Salicin 6-phosphate [cytosol]. salicin transport via PEP:Pyr PTS, periplasmatic, no gene assigned.
- D-glucitol [extracellular space] ⇌ D-glucitol [periplasm]. D-glucitol diffusion extracellular to periplasm, no gene assigned.
- Phosphoenolpyruvate [cytosol] + D-glucitol [periplasm] → Pyruvate [cytosol] + D-Sorbitol 6-phosphate [cytosol]. D sorbitol transport via PEPPyr PTS, periplasmatic, no gene assigned.
- proton [periplasm] + D-glucitol [periplasm] ⇌ proton [cytosol] + D-glucitol [cytosol]. D sorbitol transport in via proton symport, periplasmatic, no gene assigned.
- selenite [extracellular space] ⇌ selenite [periplasm]. selenite diffusion extracellular to periplasm, no gene assigned.
- selenate [extracellular space] ⇌ selenate [periplasm]. selenate diffusion extracellular to periplasm, no gene assigned.
- D-serine [extracellular space] ⇌ D-serine [periplasm]. D-serine diffusion extracellular to periplasm, no gene assigned.
- proton [periplasm] + D-serine [periplasm] ⇌ proton [cytosol] + D-serine [cytosol]. d_Serine transport via proton symport, periplasmatic, no gene assigned.
- L-serine [extracellular space] ⇌ L-serine [periplasm]. L-serine diffusion extracellular to periplasm, no gene assigned.
- proton [periplasm] + L-serine [periplasm] → proton [cytosol] + L-serine [cytosol]. Major Facilitator (Mfs) Tcdb:2.A.18.8.1, periplasmatic, no gene assigned.
- L-serine [periplasm] ⇌ L-serine [cytosol]. Major Facilitator (Mfs) Tcdb:2.A.1.44.1, periplasmatic, no gene assigned.
- Siroheme [extracellular space] ⇌ Siroheme [periplasm]. Siroheme diffusion extracellular to periplasm, no gene assigned.
- ATP [cytosol] + Water [cytosol] + Siroheme [periplasm] → ADP [cytosol] + proton [cytosol] + hydrogenphosphate [cytosol] + Siroheme [cytosol]. Siroheme transport via ABC system, periplasmatic, no gene assigned.
- sulfate [extracellular space] ⇌ sulfate [periplasm]. sulfate diffusion extracellular to periplasm, no gene assigned.
- ATP [cytosol] + Water [cytosol] + sulfate [periplasm] → ADP [cytosol] + proton [cytosol] + hydrogenphosphate [cytosol] + sulfate [cytosol]. sulfate transport via ABC system, periplasmatic (EC 3.6.3.25), no gene assigned.
- Spermidine [extracellular space] ⇌ Spermidine [periplasm]. Spermidine diffusion extracellular to periplasm, no gene assigned.
- ATP [cytosol] + Water [cytosol] + Spermidine [periplasm] → ADP [cytosol] + proton [cytosol] + hydrogenphosphate [cytosol] + Spermidine [cytosol]. spermidine transport via ABC system, periplasmatic (EC 3.6.3.31), no gene assigned.
- Sucrose [extracellular space] ⇌ Sucrose [periplasm]. Sucrose diffusion extracellular to periplasm, no gene assigned.
- Phosphoenolpyruvate [cytosol] + Sucrose [periplasm] → Pyruvate [cytosol] + Sucrose 6-phosphate [cytosol]. sucrose transport via PEP:Pyr PTS, periplasmatic, no gene assigned.
- Taurine [extracellular space] ⇌ Taurine [periplasm]. Taurine diffusion extracellular to periplasm, no gene assigned.
- taurocholate [extracellular space] ⇌ taurocholate [periplasm]. Taurocholate diffusion extracellular to periplasm, no gene assigned.
- taurochenodeoxycholate [extracellular space] ⇌ taurochenodeoxycholate [periplasm]. taurochenodeoxycholate diffusion extracellular to periplasm, no gene assigned.
- Taurodeoxycholic acid [extracellular space] ⇌ Taurodeoxycholic acid [periplasm]. Taurodeoxycholic acid diffusion extracellular to periplasm, no gene assigned.
- Thiamin [extracellular space] ⇌ Thiamin [periplasm]. Thiamin diffusion extracellular to periplasm, no gene assigned.
- ATP [cytosol] + Water [cytosol] + Thiamin [periplasm] → ADP [cytosol] + proton [cytosol] + hydrogenphosphate [cytosol] + Thiamin [cytosol]. thiamine transport via ABC system, periplasmatic, no gene assigned.
- L-threonine [extracellular space] ⇌ L-threonine [periplasm]. L-threonine diffusion extracellular to periplasm, no gene assigned.
- proton [periplasm] + L-threonine [periplasm] ⇌ proton [cytosol] + L-threonine [cytosol]. L-threonine reversible transport via proton symport, periplasmatic, no gene assigned.
- Thymidine [extracellular space] ⇌ Thymidine [periplasm]. Thymidine diffusion extracellular to periplasm, no gene assigned.
- proton [periplasm] + Thymidine [periplasm] ⇌ proton [cytosol] + Thymidine [cytosol]. Thymidine Transport in via Proton Symport Reversible, periplasmatic, no gene assigned.
- Trimethylamine N-oxide [extracellular space] ⇌ Trimethylamine N-oxide [periplasm]. Trimethylamine N-oxide diffusion extracellular to periplasm, no gene assigned.
- trimethylamine [extracellular space] ⇌ trimethylamine [periplasm]. trimethylamine diffusion extracellular to periplasm, no gene assigned.
- Trehalose [extracellular space] ⇌ Trehalose [periplasm]. Trehalose diffusion extracellular to periplasm, no gene assigned.
- Phosphoenolpyruvate [cytosol] + Trehalose [periplasm] → Pyruvate [cytosol] + alpha,alpha-Trehalose 6-phosphate [cytosol]. trehalose transport via PEP:Pyr PTS, periplasmatic (EC 2.7.1.69), no gene assigned.
- L-tryptophan [extracellular space] ⇌ L-tryptophan [periplasm]. L-tryptophan diffusion extracellular to periplasm, no gene assigned.
- proton [periplasm] + L-tryptophan [periplasm] ⇌ proton [cytosol] + L-tryptophan [cytosol]. L-tryptophan reversible transport via proton symport, periplasmatic, no gene assigned.
- thiosulfate(2-) [extracellular space] ⇌ thiosulfate(2-) [periplasm]. thiosulfate(2-) diffusion extracellular to periplasm, no gene assigned.
- ATP [cytosol] + Water [cytosol] + thiosulfate(2-) [periplasm] → ADP [cytosol] + proton [cytosol] + hydrogenphosphate [cytosol] + thiosulfate(2-) [cytosol]. thiosulfate transport via ABC system, periplasmatic (EC 3.6.3.25), no gene assigned.
- tetradecanoate (n-C14:0) [extracellular space] ⇌ tetradecanoate (n-C14:0) [periplasm]. tetradecanoate (n-C14:0) diffusion extracellular to periplasm, no gene assigned.
- proton [periplasm] + tetradecanoate (n-C14:0) [periplasm] → proton [cytosol] + tetradecanoate (n-C14:0) [cytosol]. Tetradecanoate transport via proton symport, periplasmatic, no gene assigned.
- L-tyrosine [extracellular space] ⇌ L-tyrosine [periplasm]. L-tyrosine diffusion extracellular to periplasm, no gene assigned.
- proton [periplasm] + L-tyrosine [periplasm] ⇌ proton [cytosol] + L-tyrosine [cytosol]. L-tyrosine reversible transport via proton symport, periplasmatic, no gene assigned.
- uracil [extracellular space] ⇌ uracil [periplasm]. uracil diffusion extracellular to periplasm, no gene assigned.
- proton [periplasm] + uracil [periplasm] → proton [cytosol] + uracil [cytosol]. uracil transport in via proton symport, periplasmatic, no gene assigned.
- Uridine [extracellular space] ⇌ Uridine [periplasm]. Uridine diffusion extracellular to periplasm, no gene assigned.
- proton [periplasm] + Uridine [periplasm] ⇌ proton [cytosol] + Uridine [cytosol]. Uridine Transport in via Proton Symport Reversible, periplasmatic, no gene assigned.
- L-valine [extracellular space] ⇌ L-valine [periplasm]. L-valine diffusion extracellular to periplasm, no gene assigned.
- ATP [cytosol] + Water [cytosol] + L-valine [periplasm] → ADP [cytosol] + proton [cytosol] + hydrogenphosphate [cytosol] + L-valine [cytosol]. L-valine transport via ABC system, periplasmatic, no gene assigned.
- proton [periplasm] + L-valine [periplasm] ⇌ proton [cytosol] + L-valine [cytosol]. L-valine reversible transport via proton symport, periplasmatic, no gene assigned.
- Xanthine [extracellular space] ⇌ Xanthine [periplasm]. Xanthine diffusion extracellular to periplasm, no gene assigned.
- proton [periplasm] + Xanthine [periplasm] → proton [cytosol] + Xanthine [cytosol]. xanthine transport in via proton symport, periplasmatic, no gene assigned.
- xanthosine [extracellular space] ⇌ xanthosine [periplasm]. xanthosine diffusion extracellular to periplasm, no gene assigned.
- proton [periplasm] + xanthosine [periplasm] ⇌ proton [cytosol] + xanthosine [cytosol]. Xanthosine transport via proton symport (periplasm), periplasmatic, no gene assigned.
- aldehydo-D-xylose [extracellular space] ⇌ aldehydo-D-xylose [periplasm]. aldehydo-D-xylose diffusion extracellular to periplasm, no gene assigned.
- ATP [cytosol] + Water [cytosol] + aldehydo-D-xylose [periplasm] → ADP [cytosol] + proton [cytosol] + hydrogenphosphate [cytosol] + aldehydo-D-xylose [cytosol]. D-xylose transport via ABC system, periplasmatic, no gene assigned.
- aldehydo-D-xylose [periplasm] ⇌ aldehydo-D-xylose [cytosol]. D-Xylose Reversible Transport, periplasmatic, no gene assigned.
- Zinc [extracellular space] ⇌ Zinc [periplasm]. Zinc diffusion extracellular to periplasm, no gene assigned.
- ATP [cytosol] + Water [cytosol] + Zinc [periplasm] → ADP [cytosol] + proton [cytosol] + hydrogenphosphate [cytosol] + Zinc [cytosol]. zinc transport via ABC system, periplasmatic (EC 3.6.3.5), no gene assigned.

Subsystem: Transport, periplasmatic